BiGGr 562_45705: Intracellular demand
Organism: Escherichia coli (genome 562.45705)
6 reactions.
The model file names no subsystems; reactions are grouped by the subsystem or pathway that their identifiers have in BiGG, VMH, KEGG or MetaCyc, so a group may be only a fragment of its pathway.

Boundary reactions, cytosol, leaves the system: S-adenosyl-4-methylthio-2-oxobutanoate; 5-deoxy-D-ribose; oxamate; ammonioacetaldehyde; p-cresol; (2R,4S)-2-methyltetrahydrofuran-2,3,3,4-tetrol.